# Cardiolipin Biosynthesis CL(18:1(11Z)/18:0/20:4(5Z,8Z,11Z,14Z)/18:1(9Z)) (SMP0078721, PW079737)

Organism: Bos taurus
Category: Metabolite Pathway / Metabolic
Propagated by homology from SMP0028523

## Summary
Cardiolipin (CL) is an important component of the inner mitochondrial membrane where it constitutes about 20% of the total lipid composition. It is essential for the optimal function of numerous enzymes that are involved in mitochondrial energy metabolism. (Wikipedia) Cardiolipin biosynthesis occurs mainly in the mitochondria, but there also exists an alternative synthesis route for CDP-diacylglycerol that takes place in the endoplasmic reticulum. This second route may supplement this pathway. All membrane-localized enzymes are coloured dark green in the image. First, dihydroxyacetone phosphate (or glycerone phosphate) from glycolysis is used by the cytosolic enzyme glycerol-3-phosphate dehydrogenase [NAD(+)] to synthesize sn-glycerol 3-phosphate. Second, the mitochondrial outer membrane enzyme glycerol-3-phosphate acyltransferase esterifies an acyl-group to the sn-1 position of sn-glycerol 3-phosphate to form 1-acyl-sn-glycerol 3-phosphate (lysophosphatidic acid or LPA). Third, the enzyme 1-acyl-sn-glycerol-3-phosphate acyltransferase converts LPA into phosphatidic acid (PA or 1,2-diacyl-sn-glycerol 3-phosphate) by esterifying an acyl-group to the sn-2 position of the glycerol backbone. PA is then transferred to the inner mitochondrial membrane to continue cardiolipin synthesis. Fourth, magnesium-dependent phosphatidate cytidylyltransferase catalyzes the conversion of PA into CDP-diacylglycerol. Fifth, CDP-diacylglycerol--glycerol-3-phosphate 3-phosphatidyltransferase synthesizes phosphatidylglycerophosphate (PGP). Sixth, phosphatidylglycerophosphatase and protein-tyrosine phosphatase dephosphorylates PGP to form phosphatidylglycerol (PG). Last, cardiolipin synthase catalyzes the synthesis of cardiolipin by transferring a phosphatidyl group from a second CDP-diacylglycerol to PG. It requires a divalent metal cation cofactor.

## Reactions and transport
1. NADH + Dihydroxyacetone phosphate + Hydrogen Ion => NAD + Glycerol 3-phosphate; catalysed by Glycerol-3-phosphate dehydrogenase [NAD(+)], cytoplasmic (GPD1)
2. Glycerol 3-phosphate + cis-Vaccenoyl-CoA => Coenzyme A + LPA(18:1(11Z)/0:0); catalysed by Dihydroxyacetone phosphate acyltransferase (GNPAT)
3. Stearoyl-CoA + LPA(18:1(11Z)/0:0) => Coenzyme A + PA(18:1(11Z)/18:0); catalysed by 1-acyl-sn-glycerol-3-phosphate acyltransferase delta (AGPAT4)
4. Transport: PA(18:1(11Z)/18:0) [Mitochondrial Outer Membrane] => PA(18:1(11Z)/18:0) [Mitochondrial Inner Membrane]
5. Cytidine triphosphate + PA(18:1(11Z)/18:0) => CDP-DG(18:1(11Z)/18:0) + Pyrophosphate; catalysed by Phosphatidate cytidylyltransferase 2 (CDS2); EC 2.7.7.41
6. CDP-DG(18:1(11Z)/18:0) + Glycerol 3-phosphate => Cytidine monophosphate + PGP(18:1(11Z)/18:0); catalysed by CDP-diacylglycerol--glycerol-3-phosphate 3-phosphatidyltransferase, mitochondrial (PGS1); EC 2.7.8.5
7. Water + PGP(18:1(11Z)/18:0) => Phosphate + PG(18:1(11Z)/18:0); catalysed by Protein tyrosine phosphatase, mitochondrial 1 (PTPMT1)
8. CDP-DG(20:4(5Z,8Z,11Z,14Z)/18:1(9Z)) + PG(18:1(11Z)/18:0) => Cytidine monophosphate + CL(18:1(11Z)/18:0/20:4(5Z,8Z,11Z,14Z)/18:1(9Z)); catalysed by CRLS1 protein (CRLS1)

## Linked pathways
Glycolysis via Dihydroxyacetone phosphate

## Proteins
Glycerol-3-phosphate dehydrogenase [NAD(+)], cytoplasmic (GPD1, Q5EA88); Phosphatidate cytidylyltransferase 2 (CDS2, A0JNC1); Dihydroxyacetone phosphate acyltransferase (GNPAT, A4IF87); CDP-diacylglycerol--glycerol-3-phosphate 3-phosphatidyltransferase, mitochondrial (PGS1, Q2KJ28); CRLS1 protein (CRLS1, A5PJS7); Protein tyrosine phosphatase, mitochondrial 1 (PTPMT1, Q2NKZ7); 1-acyl-sn-glycerol-3-phosphate acyltransferase delta (AGPAT4, Q5E9R2)

## Metabolites
CDP-DG(18:1(11Z)/18:0); CDP-DG(20:4(5Z,8Z,11Z,14Z)/18:1(9Z)); CL(18:1(11Z)/18:0/20:4(5Z,8Z,11Z,14Z)/18:1(9Z)); Coenzyme A; Cytidine monophosphate; Cytidine triphosphate; Dihydroxyacetone phosphate; Glycerol 3-phosphate; Hydrogen Ion; LPA(18:1(11Z)/0:0); NAD; NADH; PA(18:1(11Z)/18:0); PG(18:1(11Z)/18:0); PGP(18:1(11Z)/18:0); Phosphate; Pyrophosphate; Stearoyl-CoA; Water; cis-Vaccenoyl-CoA

## References
PMID 22409430, PMID 16305752, PMID 19393038